One subsystem of AGORA2 Lactobacillus paracasei subsp paracasei Lpp49, a genome-scale metabolic model of Lactobacillus paracasei subsp paracasei Lpp49, version 2.01: 3 reactions and 2 genes.
Reactions are grouped by the subsystem they have in other AGORA2 strains.

- 7alpha,12alpha-Dihydroxy-3-oxochol-4-enoate <=> H2O + 12alpha-Hydroxy-3-oxochola-4,6-dienoate in the cytoplasm. 7alpha,12alpha-dihydroxy-3-oxochol-4-enoate hydro-lyase, encoded by WP_016382907.1.
- Glycodeoxycholic Acid + H2O => deoxycholic acid + Glycine + H+ in the extracellular. Glycodeoxycholate hydrolysis by bile salt hydrolase (EC 3.5.1.24), encoded by WP_003605206.1.
- H2O + Taurodeoxycholic acid => deoxycholic acid + Taurine in the extracellular. Taurodeoxycholate hydrolysis by bile salt hydrolase (EC 3.5.1.24), encoded by WP_003605206.1.

Genes: WP_016382907.1, WP_003605206.1

Subsystem: Bile acid metabolism